Starch and sucrose metabolism - Micromonospora sp. L5
KEGG pathway mil00500
Organism: Micromonospora sp. L5 (Prokaryotes > Bacteria > Actinomycetota > Micromonospora)
Projected from a reference pathway through KEGG orthologs, so not all of it need apply to this organism.
Class: Metabolism > Carbohydrate metabolism

Glycogen biosynthesis, glucose-1P => glycogen/starch (module M00854, complete in this genome)
Step 1: D-Glucose 1-phosphate => UDP-glucose. UTP + D-Glucose 1-phosphate <=> Diphosphate + UDP-glucose (R00289, EC 2.7.7.9). Catalysed by UTP--glucose-1-phosphate uridylyltransferase: ML5_0955.
Step 2: UDP-glucose => Amylose. UDP-glucose + Amylose <=> UDP + Amylose (R00292, EC 2.4.1.11). Catalysed by glycogen synthase: ML5_2195, ML5_4113, ML5_5548, ML5_5684.
Step 3: From the substrate of step 1: D-Glucose 1-phosphate => ADP-glucose. ATP + D-Glucose 1-phosphate <=> Diphosphate + ADP-glucose (R00948, EC 2.7.7.27). Catalysed by glucose-1-phosphate adenylyltransferase: ML5_2217.
Step 4: ADP-glucose => Amylose. Reaction R02421. No gene is listed for this step.
Step 5: Amylose <=> Starch (R02110, EC 2.4.1.18). Catalysed by 1,4-alpha-glucan branching enzyme: ML5_2213.

Trehalose biosynthesis, D-glucose-1P => trehalose (module M00565, partly present)
Step 1: D-Glucose 1-phosphate => ADP-glucose. Reaction R00948 (ML5_2217), as in step 3 of module M00854.
Step 2: ADP-glucose => Amylose. Reaction R02421. No gene is listed for this step.
Step 3: Amylose => Starch. Reaction R02110 (ML5_2213), as in step 5 of module M00854.
Step 4: Starch => Maltodextrin. Starch + n H2O <=> (n+1) Maltodextrin (R11261, EC 3.2.1.68). Catalysed by isoamylase: ML5_5547.
Step 5: Maltodextrin <=> 1-alpha-D-[(1->4)-alpha-D-Glucosyl](n-1)-alpha-D-glucopyranoside (R01824, EC 5.4.99.15). Catalysed by (1->4)-alpha-D-glucan 1-alpha-D-glucosylmutase: ML5_5546.
Step 6: 1-alpha-D-[(1->4)-alpha-D-Glucosyl](n-1)-alpha-D-glucopyranoside => alpha,alpha-Trehalose. 1-alpha-D-[(1->4)-alpha-D-Glucosyl](n-1)-alpha-D-glucopyranoside + H2O <=> alpha,alpha-Trehalose + Maltodextrin (R11256, EC 3.2.1.141). Catalysed by maltooligosyltrehalose trehalohydrolase: ML5_5545.

Further reactions
D-Glucose 1-phosphate <=> D-Glucose 6-phosphate (R08639, EC 5.4.2.2). Catalysed by phosphoglucomutase: ML5_2218.
D-Glucose => D-Glucose 6-phosphate. ATP + D-Glucose <=> ADP + D-Glucose 6-phosphate (R00299, EC 2.7.1.2). Catalysed by glucokinase: ML5_1586, ML5_2716, ML5_3758, ML5_4104, ML5_5718.
D-Glucose 6-phosphate <=> D-Fructose 6-phosphate (R00771, EC 5.3.1.9). Catalysed by glucose-6-phosphate isomerase: ML5_3974, ML5_4804.
UDP-glucose + D-Glucose 6-phosphate => alpha,alpha'-Trehalose 6-phosphate. UDP-glucose + alpha-D-Glucose 6-phosphate <=> UDP + alpha,alpha'-Trehalose 6-phosphate (R02737, EC 2.4.1.15). Catalysed by trehalose 6-phosphate synthase: ML5_3339, ML5_3762.
alpha,alpha'-Trehalose 6-phosphate => alpha,alpha-Trehalose. alpha,alpha'-Trehalose 6-phosphate + H2O <=> alpha,alpha-Trehalose + Orthophosphate (R02778, EC 3.1.3.12). Catalysed by trehalose 6-phosphate phosphatase: ML5_1101.
D-Glucose 1-phosphate + ADP-glucose => alpha-Maltose 1-phosphate. ADP-glucose + D-Glucose 1-phosphate <=> ADP + alpha-Maltose 1-phosphate (R11530, EC 2.4.1.342). Catalysed by alpha-maltose-1-phosphate synthase: ML5_2216.
alpha-Maltose 1-phosphate => Amylose. alpha-Maltose 1-phosphate + Amylose(n) <=> Orthophosphate + Amylose(n+2) (R09994, EC 2.4.99.16). Catalysed by starch synthase (maltosyl-transferring): ML5_2214.
Cellulose => Cellobiose. Cellulose + H2O <=> Cellulose + Cellobiose (R02886, EC 3.2.1.91). Catalysed by cellulose 1,4-beta-cellobiosidase: ML5_3245.
Cellobiose => D-Glucose. Cellobiose + H2O <=> 2 D-Glucose (R00306, EC 3.2.1.21). Catalysed by beta-glucosidase: ML5_5251; beta-glucosidase: ML5_1925, ML5_2808, ML5_3592, ML5_4134, ML5_4258, ML5_5299.
Cellulose => Cellodextrin. Cellulose + H2O <=> Cellulose + Cellodextrin (R11307, EC 3.2.1.4). Catalysed by endoglucanase: ML5_0815, ML5_0971, ML5_1807, ML5_1932, ML5_2300, ML5_5408.
Cellodextrin => Cellobiose + D-Glucose. Cellodextrin + (n-2) H2O <=> (n-2) D-Glucose + Cellobiose (R02887, EC 3.2.1.21). Catalysed by beta-glucosidase: ML5_5251; beta-glucosidase: ML5_1925, ML5_2808, ML5_3592, ML5_4134, ML5_4258, ML5_5299.
Cellodextrin <=> Cellobiose (R11308, EC 3.2.1.4, 3.2.1.91). Catalysed by endoglucanase: ML5_0815, ML5_0971, ML5_1807, ML5_1932, ML5_2300, ML5_5408; cellulose 1,4-beta-cellobiosidase: ML5_3245.
Starch <=> Dextrin + Maltose (R02112, EC 3.2.1.1). Catalysed by alpha-amylase: ML5_3556, ML5_4700; maltose alpha-D-glucosyltransferase / alpha-amylase: ML5_3107.
Maltose => D-Glucose. Maltose + H2O <=> 2 D-Glucose (R00028, EC 3.2.1.20). Catalysed by alpha-glucosidase: ML5_1010, ML5_1015, ML5_3266, ML5_5394.
Maltose <=> alpha,alpha-Trehalose (R01557, EC 5.4.99.16). Catalysed by maltose alpha-D-glucosyltransferase / alpha-amylase: ML5_3107.
Maltodextrin => Maltose. Maltodextrin + H2O <=> Maltose (R11262, EC 3.2.1.1). Catalysed by alpha-amylase: ML5_3556, ML5_4700; maltose alpha-D-glucosyltransferase / alpha-amylase: ML5_3107.
Sucrose => D-Glucose + D-Fructose. Sucrose + H2O <=> D-Fructose + D-Glucose (R00801, EC 3.2.1.20). Catalysed by alpha-glucosidase: ML5_1010, ML5_1015, ML5_3266, ML5_5394.
beta-D-Glucoside => D-Glucose. beta-D-Glucoside + H2O <=> D-Glucose + ROH (R03527, EC 3.2.1.21). Catalysed by beta-glucosidase: ML5_5251; beta-glucosidase: ML5_1925, ML5_2808, ML5_3592, ML5_4134, ML5_4258, ML5_5299.

Modules complete in this genome
Glycogen biosynthesis, glucose-1P => glycogen/starch (M00854)
